Carnobacterium_maltaromaticum_A40_bc84_testmultiplegenomes (TheMEMOLab/SalmonMicrobialGenomeAtlas_SMGA), a genome-scale metabolic model of Carnobacterium maltaromaticum: subsystems with one or two reactions

- L-ascorbate-6-phosphate + Water → 3-keto-L-gulonate-6-phosphate + proton in the cytosol. L-ascorbate 6-phosphate lactonase (EC 3.1.1, 3.1.1.-), encoded by Carnobacterium_maltaromaticum_A40_bc84__testmultiplegenomes.RAST.CDS.1607.
Subsystem: Ascorbate and aldarate metabolism

- 2-Carboxy-2,5-dihydro-5-oxofuran-2-acetate + proton → 5-Oxo-4,5-dihydrofuran-2-acetate + Carbon dioxide in the cytosol. 4-carboxymuconolactone decarboxylase (EC 4.1.1.44), encoded by Carnobacterium_maltaromaticum_A40_bc84__testmultiplegenomes.RAST.CDS.1718 or Carnobacterium_maltaromaticum_A40_bc84__testmultiplegenomes.RAST.CDS.1084 or Carnobacterium_maltaromaticum_A40_bc84__testmultiplegenomes.RAST.CDS.1719.
- 5-Oxo-4,5-dihydrofuran-2-acetate + Water → 3-Oxoadipate + proton in the cytosol. 3-oxoadipate enol-lactone hydrolase (EC 3.1.1.24), encoded by Carnobacterium_maltaromaticum_A40_bc84__testmultiplegenomes.RAST.CDS.4103.
Subsystem: Benzoate degradation

- 6,7-dihydrobiopterin + proton + Nicotinamide adenine dinucleotide - reduced → Nicotinamide adenine dinucleotide + 5,6,7,8-tetrahydrobiopterin in the cytosol. 6, 7-Dihydropteridine Reductase (EC 1.5.1.34), encoded by Carnobacterium_maltaromaticum_A40_bc84__testmultiplegenomes.RAST.CDS.3588.
- 6,7-dihydrobiopterin + proton + Nicotinamide adenine dinucleotide phosphate - reduced → Nicotinamide adenine dinucleotide phosphate + 5,6,7,8-tetrahydrobiopterin in the cytosol. NADPH:6, 7-Dihydropteridine Oxidoreductase Ec:1.5.1.34, encoded by Carnobacterium_maltaromaticum_A40_bc84__testmultiplegenomes.RAST.CDS.3588.
Subsystem: Tetrahydrobiopterin metabolism

- dTTP + D-Glucose 1-phosphate + proton → dTDP-glucose(2-) + Diphosphate in the cytosol. Glucose-1-Phosphate Thymidylyltransferase (EC 2.7.7.24), encoded by Carnobacterium_maltaromaticum_A40_bc84__testmultiplegenomes.RAST.CDS.3067 or Carnobacterium_maltaromaticum_A40_bc84__testmultiplegenomes.RAST.CDS.3068.
- dTDP-glucose(2-) → dTDP-4-dehydro-6-deoxy-alpha-D-glucose(2-) + Water in the cytosol. DTDPglucose 4, 6-Dehydratase (EC 4.2.1.46), encoded by Carnobacterium_maltaromaticum_A40_bc84__testmultiplegenomes.RAST.CDS.3065.
Subsystem: Nucleotide sugar metabolism

- Carbon dioxide + Water ⇌ proton + Bicarbonate in the cytosol. Carboxylic Acid Dissociation, encoded by Carnobacterium_maltaromaticum_A40_bc84__testmultiplegenomes.RAST.CDS.1927 or Carnobacterium_maltaromaticum_A40_bc84__testmultiplegenomes.RAST.CDS.3828.
Subsystem: Miscellaneous

- L-histidine → Ammonium + Urocanate in the cytosol. Histidase, encoded by Carnobacterium_maltaromaticum_A40_bc84__testmultiplegenomes.RAST.CDS.1020 or Carnobacterium_maltaromaticum_A40_bc84__testmultiplegenomes.RAST.CDS.1019.
Subsystem: Histidine metabolism

- proton + Protein N-pros-phosphohistidine + L-Sorbose ⇌ Protein histidine + L-Sorbose 1-phosphate in the cytosol. Protein-N(pai)-phosphohistidine:sugar N(pai)-phosphotransferase, encoded by Carnobacterium_maltaromaticum_A40_bc84__testmultiplegenomes.RAST.CDS.133 or Carnobacterium_maltaromaticum_A40_bc84__testmultiplegenomes.RAST.CDS.132 or Carnobacterium_maltaromaticum_A40_bc84__testmultiplegenomes.RAST.CDS.4203 or Carnobacterium_maltaromaticum_A40_bc84__testmultiplegenomes.RAST.CDS.1155.
- galactitol + Protein N-pros-phosphohistidine → Galactitol 1-phosphate + Protein histidine in the cytosol. Protein-N(pai)-phosphohistidine:sugar N(pai)-phosphotransferase, encoded by Carnobacterium_maltaromaticum_A40_bc84__testmultiplegenomes.RAST.CDS.142 or Carnobacterium_maltaromaticum_A40_bc84__testmultiplegenomes.RAST.CDS.143 or (Carnobacterium_maltaromaticum_A40_bc84__testmultiplegenomes.RAST.CDS.3503 or Carnobacterium_maltaromaticum_A40_bc84__testmultiplegenomes.RAST.CDS.3504) or (Carnobacterium_maltaromaticum_A40_bc84__testmultiplegenomes.RAST.CDS.775 or Carnobacterium_maltaromaticum_A40_bc84__testmultiplegenomes.RAST.CDS.282 or Carnobacterium_maltaromaticum_A40_bc84__testmultiplegenomes.RAST.CDS.3505) or (Carnobacterium_maltaromaticum_A40_bc84__testmultiplegenomes.RAST.CDS.281 or Carnobacterium_maltaromaticum_A40_bc84__testmultiplegenomes.RAST.CDS.89 or Carnobacterium_maltaromaticum_A40_bc84__testmultiplegenomes.RAST.CDS.3506 or Carnobacterium_maltaromaticum_A40_bc84__testmultiplegenomes.RAST.CDS.280 or Carnobacterium_maltaromaticum_A40_bc84__testmultiplegenomes.RAST.CDS.870).
Subsystem: Histone phosphorylation

- Water + Diphosphate → proton + 2 hydrogenphosphate in the cytosol. Inorganic Diphosphatase (EC 3.6.1.1), encoded by Carnobacterium_maltaromaticum_A40_bc84__testmultiplegenomes.RAST.CDS.3011 or Carnobacterium_maltaromaticum_A40_bc84__testmultiplegenomes.RAST.CDS.2358 or Carnobacterium_maltaromaticum_A40_bc84__testmultiplegenomes.RAST.CDS.1865.
Subsystem: Oxidative phosphorylation

- ATP + Lipoate ⇌ lipoyl-AMP(1-) + Diphosphate in the cytosol. RE1944 (EC 2.7.7.63, 6.3.1.20), encoded by Carnobacterium_maltaromaticum_A40_bc84__testmultiplegenomes.RAST.CDS.2626 or Carnobacterium_maltaromaticum_A40_bc84__testmultiplegenomes.RAST.CDS.3196.
Subsystem: Lipoate metabolism

- ATP + Water + selenomethionine → hydrogenphosphate + Diphosphate + Se-Adenosylselenomethionine in the cytosol. Selenomethionine Adenosyltransferase (EC 2.5.1.6), encoded by Carnobacterium_maltaromaticum_A40_bc84__testmultiplegenomes.RAST.CDS.1210.
Subsystem: Selenoamino acid metabolism

- 2 proton + 2 superoxide → Hydrogen peroxide + O2 in the cytosol. Superoxide Dismutase (EC 1.15.1.1), encoded by Carnobacterium_maltaromaticum_A40_bc84__testmultiplegenomes.RAST.CDS.2352.
- 2 Hydrogen peroxide → 2 Water + O2 in the cytosol. Hydrogen-Peroxide:Hydrogen-Peroxide Oxidoreductase Ec:1.11.1.6, encoded by Carnobacterium_maltaromaticum_A40_bc84__testmultiplegenomes.RAST.CDS.3638 or Carnobacterium_maltaromaticum_A40_bc84__testmultiplegenomes.RAST.CDS.3637.
Subsystem: ROS detoxification

- Water + Sucrose → D-Fructose + D-glucose in the cytosol. sucrose hydrolyzing enzyme (EC 2.4.1.10, 2.4.1.4, 2.4.1.9), encoded by Carnobacterium_maltaromaticum_A40_bc84__testmultiplegenomes.RAST.CDS.595 or Carnobacterium_maltaromaticum_A40_bc84__testmultiplegenomes.RAST.CDS.596.
Subsystem: Plant polysaccharide degradation

- ATP + Thiamin → AMP + proton + Thiamine diphosphate in the cytosol. Thiamin Pyrophosphokinase (Ec 2.7.6.2), encoded by Carnobacterium_maltaromaticum_A40_bc84__testmultiplegenomes.RAST.CDS.1689 or Carnobacterium_maltaromaticum_A40_bc84__testmultiplegenomes.RAST.CDS.1690.
Subsystem: Thiamine metabolism

- Water + Peptide-L-methionine + Oxidized thioredoxin ⇌ Peptide-L-methionine (R)-S-oxide + Reduced thioredoxin in the cytosol. Peptide-methionine thioredoxin-disulfide S-oxidoreductase, encoded by Carnobacterium_maltaromaticum_A40_bc84__testmultiplegenomes.RAST.CDS.2385.
Subsystem: Others

- proton + Nicotinamide adenine dinucleotide phosphate - reduced + Oxidized thioredoxin ⇌ Nicotinamide adenine dinucleotide phosphate + Reduced thioredoxin in the cytosol. Thioredoxin reductase (EC 1.8.1.9), encoded by Carnobacterium_maltaromaticum_A40_bc84__testmultiplegenomes.RAST.CDS.1197 or Carnobacterium_maltaromaticum_A40_bc84__testmultiplegenomes.RAST.CDS.3006 or Carnobacterium_maltaromaticum_A40_bc84__testmultiplegenomes.RAST.CDS.1196 or Carnobacterium_maltaromaticum_A40_bc84__testmultiplegenomes.RAST.CDS.1198 or Carnobacterium_maltaromaticum_A40_bc84__testmultiplegenomes.RAST.CDS.1944.
Subsystem: Sulfur metabolism